One subsystem of AGORA2 Staphylococcus aureus M0363, a genome-scale metabolic model of Staphylococcus aureus M0363, version 2.01: 3 reactions and 2 genes.

1. 6, 7-Dihydropteridine Reductase, EC 1.5.1.34
   6,7-dihydrobiopterin + H+ + NADH => NAD+ + 5,6,7,8-tetrahydrobiopterin  (cytosol)
   Genes: UGY_RS16110

2. GTP Cyclohydrolase I, EC 3.5.4.16
   GTP + H2O => 7,8-dihydroneopterin 3-triphosphate(4-) + Formate + H+  (cytosol)
   Genes: 1158525.3.426_2.peg

3. NADPH:6, 7-Dihydropteridine Oxidoreductase Ec:1.5.1.34
   6,7-dihydrobiopterin + H+ + NADPH => NADP+ + 5,6,7,8-tetrahydrobiopterin  (cytosol)
   Genes: UGY_RS16110

Subsystem: Tetrahydrobiopterin metabolism